Reactions with no subsystem in an organism or community that the file does not name
Subsystem of model (Unsaif/metabolic_modelling_advancements), a genome-scale metabolic model of an organism or community that the file does not name. It holds 16 reactions and 11 genes.

reaction | equation | compartment | EC | gene rule | PMID
ASR2: Arsenate reductase (thioredoxin) | Arsenate + Reduced thioredoxin => Arsenite + H2O + Oxidized thioredoxin | cytosol | 1.20.4.4 | - | -
CMLDC: 4 carboxymuconolactone decarboxylase | 4-Carboxymuconolactone => CO2 + H+ + 5-Oxo-4,5-dihydrofuran-2-acetate | cytosol | 4.1.1.44 | NP_215285.1 | -
ECOAH5_2: 3 hydroxyacyl CoA dehydratase  3 hydroxydodecanoyl CoA | (S)-3-Hydroxydodecanoyl-CoA <=> H2O + Trans Dodec 2 enoyl CoA | cytosol | - | NP_217555.1 or NP_218033.1 | -
HACD1_2: 3 hydroxyacyl CoA dehydrogenase  acetoacetyl CoA | Acetoacetyl-CoA + H+ + NADH <=> NAD+ + S 3 Hydroxybutyryl CoA | cytosol | - | YP_177829.1 | -
ECOAH1_2: 3 hydroxyacyl CoA dehydratase  3 hydroxybutanoyl CoA | S 3 Hydroxybutyryl CoA <=> Crotonoyl-CoA + H2O | cytosol | - | NP_217555.1 or NP_218033.1 | -
KARA1i: Acetohydroxy acid isomeroreductase | (S)-2-Acetolactate + H+ + NADPH => (R)-2,3-Dihydroxy-3-methylbutanoate + NADP+ | cytosol | 1.1.1.86 | NP_217517.3 | -
KAT2: 3-ketoacyl-CoA thiolase | 3-Oxohexanoyl-CoA + CoA => Acetyl-CoA + Butanoyl-CoA | cytosol | 2.3.1.9 | NP_214757.1 or NP_215590.1 or NP_218073.1 | -
KAT3: 3-ketoacyl-CoA thiolase | 3-Oxooctanoyl-CoA + CoA => Acetyl-CoA + Hexanoyl-CoA (n-C6:0CoA) | cytosol | 2.3.1.9 | NP_214757.1 or NP_215590.1 or NP_218073.1 | -
KAT4: 3-ketoacyl-CoA thiolase | 3-Oxodecanoyl-CoA + CoA => Acetyl-CoA + Octanoyl-CoA (n-C8:0CoA) | cytosol | 2.3.1.9 | NP_214757.1 or NP_215590.1 or NP_218073.1 | -
KAT5: 3-ketoacyl-CoA thiolase | 3-Oxododecanoyl-CoA + CoA => Acetyl-CoA + Decanoyl-CoA (n-C10:0CoA) | cytosol | 2.3.1.9 | NP_214757.1 or NP_215590.1 or NP_218073.1 | -
KAT6: 3-ketoacyl-CoA thiolase | 3-Oxotetradecanoyl-CoA + CoA => Acetyl-CoA + Dodecanoyl-CoA (n-C12:0CoA) | cytosol | 2.3.1.9 | NP_214757.1 or NP_215590.1 or NP_218073.1 | -
KAT7: 3-ketoacyl-CoA thiolase | 3-Oxohexadecanoyl-CoA + CoA => Acetyl-CoA + Tetradecanoyl-CoA (n-C14:0CoA) | cytosol | 2.3.1.9 | NP_214757.1 or NP_215590.1 or NP_218073.1 | -
NCTPPRT: Nicotinate phosphoribosyltransferase | Nicotinate D-ribonucleotide + Diphosphate <=> H+ + Nicotinate + 5-Phospho-alpha-D-ribose 1-diphosphate | cytosol | - | NP_215846.2 | -
PGM_1: Phosphoglycerate mutase | 3-Phospho-D-glycerate <=> D-Glycerate 2-phosphate | cytosol | 5.4.2.12 | NP_216935.1 | -
PPGKr | D-Glucose 6-phosphate + H2O => D-Glucose + Phosphate | cytosol | 3.1.3.9 | NP_217218.1 | -
Growth: Biomass reaction | 0.000215957 10-Formyltetrahydrofolate + 0.497466 L-Alanine + 0.000215957 S-Adenosyl-L-methionine + 0.286451 L-Arginine + 0.233442 L-Asparagine + 0.233442 L-Aspartate + 52.4155 ATP + 0.00504062 Calcium + 0.00504062 Chloride + 0.000557809 CoA + 9.68419e-05 Co2+ + 0.129292 CTP + 0.000686609 Cu2+ + 0.0886878 L-Cysteine + 0.0253397 DATP + 0.0261638 DCTP + 0.0261638 DGTP + 0.0253397 DTTP + 0.000215957 FAD + 0.00650293 Fe2+ + 0.00756142 Fe3+ + 0.254849 L-Glutamine + 0.254849 L-Glutamate + 0.59329 Glycine + 0.208303 GTP + 47.0666 H2O + 0.0917461 L-Histidine + 0.281354 L-Isoleucine + 0.189029 Potassium + 0.436303 L-Leucine + 0.332324 L-Lysine + 0.148832 L-Methionine + 0.00840103 Magnesium + 0.000215957 5,10-Methylenetetrahydrofolate + 0.000669178 Mn2+ + 9.68419e-05 Menaquinol 8 + 0.00177318 NAD+ + 0.000432883 NADP+ + 0.179414 L-Phenylalanine + 0.214074 L-Proline + 0.000215957 Pyridoxal 5'-phosphate + 0.000215957 Riboflavin + 0.208977 L-Serine + 0.004201 Sulfate + 0.000215957 5,6,7,8-Tetrahydrofolate + 0.000215957 Thiamine diphosphate + 0.245675 L-Threonine + 0.0550478 L-Tryptophan + 0.133541 L-Tyrosine + 0.0968419 Undecaprenyl-diphospho-N-acetylmuramoyl-(N-acetylglucosamine)-L-ala-D-glu-meso-2,6-diaminopimeloyl-D-ala-D-ala + 0.139553 UTP + 0.409798 L-Valine + 0.000330231 Zinc => 52.2462 ADP + 52.2462 H+ + 52.242 Phosphate + 0.749462 Diphosphate | cytosol | - | - | -